AGORA2 Escherichia coli BCE006 MS 23: Lysine metabolism
Organism: Escherichia coli BCE006 MS 23
20 reactions and 22 genes.

1. Lysine biosynthesis AAA pathway 2/AcetylCoA to Lysine
   N2-Acetyl-L-aminoadipyl-delta-phosphate + NADPH → N2-Acetyl-L-aminoadipate semialdehyde + NADP+ + phosphate  (cytosol)
   Genes: WP_000799956.1 or ECBCE006MS23_RS19190
   MetaNetX MNXR22677

2. N2-(D-1-carboxylethyl)-L-lysine:NADP+ oxidoreductase (L-lysine-forming)
   H2O + Lysopine + NADP+ ⇌ H+ + L-lysine + NADPH + Pyruvate  (cytosol)
   Genes: ECBCE006MS23_RS02105 or WP_001295331.1

3. Lysine 2,3-aminomutase (EC 5.4.3.2)
   L-lysine ⇌ (3S)-3,6-Diaminohexanoate  (cytosol)
   Genes: ECBCE006MS23_RS23100
   MetaNetX MNXR3345

4. lysine decarboxylase, EC 4.1.1.18
   H+ + L-lysine → 1,5-Diaminopentane + CO2  (cytosol)
   Genes: (WP_000978651.1 or WP_001295380.1) or ECBCE006MS23_RS16665 or ECBCE006MS23_RS01015
   MetaNetX MNXR3346

5. Cadaverine aminotranferase
   1,5-Diaminopentane + 2-Oxoglutarate → L-glutamate + H2O + H+ + Piperideine  (cytosol)

6. 5-aminopentanoate:2-oxoglutarate aminotransferase, EC 2.6.1.48
   5-Aminopentanoate + 2-Oxoglutarate ⇌ L-glutamate + 5-Oxopentanoate  (cytosol)
   MetaNetX MNXR30727

7. succinyldiaminopimelate transaminase, EC 2.6.1.17
   2-Oxoglutarate + N-Succinyl-LL-2,6-diaminoheptanedioate ⇌ L-glutamate + N-Succinyl-2-L-amino-6-oxoheptanedioate  (cytosol)
   Genes: 1125637.3.3697_8.peg
   MetaNetX MNXR32377

8. glutarate-semialdehyde:NAD+ oxidoreductase, EC 1.2.1.20
   H2O + NAD+ + 5-Oxopentanoate ⇌ Glutarate + 2 H+ + NADH  (cytosol)
   MetaNetX MNXR4009

9. glutaryl-CoA synthetase, EC 6.2.1.6
   ATP + CoA + Glutarate → ADP + glutaryl-CoA(5-) + phosphate  (cytosol)

10. Piperideine dehydrogenase, EC 1.5.1
   2 H2O + NAD+ + Piperideine → 5-Aminopentanoate + H+ + NADH  (cytosol)

11. Lysine racemase
   L-lysine ⇌ D-lysine  (cytosol)
   Genes: ECBCE006MS23_RS13080 or ECBCE006MS23_RS21580

12. 4-hydroxy-tetrahydrodipicolinate synthase
   L-Aspartate 4-semialdehyde + Pyruvate ⇌ 4-hydroxy-tetrahydrodipicolinate + H2O + H+  (cytosol)
   Genes: 1125637.3.2666.peg

13. 4-hydroxy-tetrahydrodipicolinate reductase
   4-hydroxy-tetrahydrodipicolinate + H+ + NADH ⇌ H2O + NAD+ + 2,3,4,5-Tetrahydrodipicolinate  (cytosol)
   Genes: 1125637.3.34.peg

14. tetrahydrodipicolinate succinylase, EC 2.3.1.117
   H2O + Succinyl-CoA + 2,3,4,5-Tetrahydrodipicolinate → CoA + N-Succinyl-2-L-amino-6-oxoheptanedioate  (cytosol)
   Genes: 1125637.3.174.peg
   MetaNetX MNXR5036

15. N-acetyl-L,L-diaminopimelate deacetylase, EC 3.5.1.47
   H2O + N6-Acetyl-LL-2,6-diaminoheptanedioate ⇌ LL-2,6-Diaminoheptanedioate + Acetate  (cytosol)
   Genes: 1125637.3.4213_17.peg
   MetaNetX MNXR6536

16. diaminopimelate epimerase, EC 5.1.1.7
   LL-2,6-Diaminoheptanedioate ⇌ meso-2,6-Diaminoheptanedioate  (cytosol)
   Genes: WP_001160654.1 or ECBCE006MS23_RS21400
   MetaNetX MNXR1432

17. diaminopimelate decarboxylase, EC 4.1.1.20
   meso-2,6-Diaminoheptanedioate + H+ → CO2 + L-lysine  (cytosol)
   Genes: 1125637.3.2349_21.peg or 1125637.3.4229_22.peg
   MetaNetX MNXR1430

18. HMR 6975, EC 2.1.1.43
   S-Adenosyl-L-methionine + Peptidyl-L-lysine → Protein N6-Methyl-L-Lysine + S-Adenosyl-L-homocysteine  (cytosol)
   Genes: ECBCE006MS23_RS12505
   Rhea 51739; KEGG R03875

19. S-Adenosyl-L-Methionine:Cytochrome-C-L-Lysine N6-Methyltransferase, EC 2.1.1.43
   Protein N6-Methyl-L-Lysine + S-Adenosyl-L-methionine → Protein N6,N6-dimethyl-L-lysine + S-Adenosyl-L-homocysteine  (cytosol)
   Genes: ECBCE006MS23_RS12505
   Rhea 54199; KEGG R04866

20. succinyl-diaminopimelate desuccinylase, EC 3.5.1.18
   H2O + N-Succinyl-LL-2,6-diaminoheptanedioate → LL-2,6-Diaminoheptanedioate + Succinate  (cytosol)
   Genes: 1125637.3.2659.peg
   MetaNetX MNXR4792

Genes: 1125637.3.34.peg, 1125637.3.2666.peg, WP_000799956.1, ECBCE006MS23_RS19190, ECBCE006MS23_RS02105, WP_001295331.1, 1125637.3.4213_17.peg, 1125637.3.2349_21.peg, 1125637.3.4229_22.peg, WP_001160654.1, ECBCE006MS23_RS21400, ECBCE006MS23_RS12505, ECBCE006MS23_RS23100, WP_000978651.1, WP_001295380.1, ECBCE006MS23_RS16665, ECBCE006MS23_RS01015, ECBCE006MS23_RS13080, ECBCE006MS23_RS21580, 1125637.3.2659.peg, 1125637.3.3697_8.peg, 1125637.3.174.peg